Pathway: Sulfur relay system - Methylomonas sp. EFPC1
KEGG pathway meep04122
Organism: Methylomonas sp. EFPC1 (Prokaryotes > Bacteria > other Gammaproteobacteria > Methylomonas)
The steps and any description are KEGG's general ones. This genome's genes are matched to them by orthology.
Only part of this genome's gene assignments is listed here.
Class: Genetic Information Processing > Folding, sorting and degradation

Ubiquitin and ubiquitin-like proteins (Ubls) are signalling messengers that control many cellular functions, such as cell proliferation, apoptosis, and DNA repair. It is suggested that Ub-protein modification evolved from prokaryotic sulfurtransfer systems. Molybdenum cofactor (Moco) and thiamin are sulfur-containing cofactors whose biosynthesis includes a key sulfur transfer step that uses unique sulfur carrier proteins, MoaD and ThiS. Ubiquitin, MoaD, and ThiS are all structurally related proteins whose C-termini are activated through adenylation by homologous E1-like enzymes. s2T biosynthesis may share similar chemistry with Moco and thiamin synthesis. In Saccharomyces cerevisiae, Urm1 and Uba4 function as part of a ubl protein conjugation system, though they have sequence homology to bacterial sulfur-transfer enzymes and the ability to function in sulfur transfer.

## Interactions and regulation (reference wiring, genes placed by orthology)
* tusD activates tusC.

## Genes
* moaC (JWZ98_22005): cyclic pyranopterin monophosphate synthase [K03637; EC 4.6.1.17]
* moaB (JWZ98_01955): molybdopterin adenylyltransferase [K03638; EC 2.7.7.75]
* moaA (JWZ98_19675): GTP 3',8-cyclase [K03639; EC 4.1.99.22]
* tusD (JWZ98_13410): tRNA 2-thiouridine synthesizing protein D [K07235; EC 2.8.1.-]
* tusC (JWZ98_13405): tRNA 2-thiouridine synthesizing protein C [K07236]
* moeB (JWZ98_02855): molybdopterin-synthase adenylyltransferase [K21029; EC 2.7.7.80]
